A KEGG organism pathway
Organism: Corynebacterium sp. sy039 (Prokaryotes > Bacteria > Actinomycetota > Corynebacterium)
Projected from a reference pathway through KEGG orthologs, so not all of it need apply to this organism.

Reaction sequence 1
1. D-Glucose 1-phosphate => dTDP-glucose. dTTP + D-Glucose 1-phosphate <=> Diphosphate + dTDP-glucose (R02328, EC 2.7.7.24). Catalysed by glucose-1-phosphate thymidylyltransferase: rfbA (FQV43_09100).
2. dTDP-glucose => dTDP-4-oxo-6-deoxy-D-glucose. dTDP-glucose <=> dTDP-4-oxo-6-deoxy-D-glucose + H2O (R06513, EC 4.2.1.46). Catalysed by dTDP-glucose 4,6-dehydratase: rfbB (FQV43_09090).
3. dTDP-4-oxo-6-deoxy-D-glucose <=> dTDP-4-dehydro-beta-L-rhamnose (R06514, EC 5.1.3.13). Catalysed by dTDP-4-dehydrorhamnose 3,5-epimerase/reductase: rfbD (FQV43_09095).
4. dTDP-4-dehydro-beta-L-rhamnose => dTDP-L-rhamnose. dTDP-L-rhamnose + NADP+ <=> dTDP-4-dehydro-beta-L-rhamnose + NADPH + H+ (R02777, EC 1.1.1.133). Catalysed by dTDP-4-dehydrorhamnose 3,5-epimerase/reductase: rfbD.

The pathway described above: Polyketide sugar unit biosynthesis - Corynebacterium sp. sy039
KEGG pathway cory00523
Class: Metabolism > Metabolism of terpenoids and polyketides

Modules complete in this genome
* dTDP-L-Rha biosynthesis, Glc-1P => dTDP-L-Rha (M00793)
